Arginine and proline metabolism in Latilactobacillus curvatus
Subsystem of Latilactobacillus_curvatus_ELA204100_testmultiplegenomes (TheMEMOLab/SalmonMicrobialGenomeAtlas_SMGA), a genome-scale metabolic model of Latilactobacillus curvatus. It holds 6 reactions and 4 genes.
The model file names no subsystems; reactions are grouped by the subsystem or pathway that their identifiers have in BiGG, VMH, KEGG or MetaCyc, so a group may be only a fragment of its pathway.

- H2O + N2-Acetyl-L-ornithine <=> Acetate + Ornithine in the cytosol. N2 Acetyl L ornithine amidohydrolase (EC 3.5.1.14, 3.5.1.16), encoded by Latilactobacillus_curvatus_ELA204100__testmultiplegenomes.RAST.CDS.1184 or Latilactobacillus_curvatus_ELA204100__testmultiplegenomes.RAST.CDS.1185.
- H2O + Naccitr_L <=> Acetate + L-Citrulline in the cytosol. N acetyl L citrulline amidohydrolase (EC 3.5.1.16), encoded by Latilactobacillus_curvatus_ELA204100__testmultiplegenomes.RAST.CDS.1185 or Latilactobacillus_curvatus_ELA204100__testmultiplegenomes.RAST.CDS.1184.
- Nicotinamide adenine dinucleotide + L-Proline <=> 2 H+ + Nicotinamide adenine dinucleotide - reduced + 1-Pyrroline-5-carboxylate in the cytosol. L Proline NAD plus 5 oxidoreductase (EC 1.5.1.2), encoded by Latilactobacillus_curvatus_ELA204100__testmultiplegenomes.RAST.CDS.3.
- Nicotinamide adenine dinucleotide phosphate + L-Proline <=> 2 H+ + Nicotinamide adenine dinucleotide phosphate - reduced + 1-Pyrroline-5-carboxylate in the cytosol. L Proline NADP plus 5 oxidoreductase (EC 1.5.1.2), encoded by Latilactobacillus_curvatus_ELA204100__testmultiplegenomes.RAST.CDS.3.
- H2O + H+ + Creatinine <=> Ammonium + methhydntn in the cytosol. Creatinine iminohydrolase (EC 3.5.4.1, 3.5.4.21), encoded by Latilactobacillus_curvatus_ELA204100__testmultiplegenomes.RAST.CDS.377.
- L-Glutamate 5-semialdehyde => H2O + H+ + 1-Pyrroline-5-carboxylate in the cytosol. R03314, encoded by unknown gene.